One subsystem of MegaModel for ASV00027 from 2 GCFs (ModelSEED/ProjectNotebooks), a genome-scale metabolic model of an organism or community that the file does not name: 3 reactions and 3 genes.
The model file names no subsystems; reactions are grouped by the subsystem or pathway that their identifiers have in BiGG, VMH, KEGG or MetaCyc, so a group may be only a fragment of its pathway.

1. 4-hydroxy-tetrahydrodipicolinate synthase
   L-Aspartate 4-semialdehyde + Pyruvate <=> 4-hydroxy-tetrahydrodipicolinate + H2O + H+  (cytosol)
   Genes: 762966.3.86.peg

2. 4-hydroxy-tetrahydrodipicolinate reductase
   4-hydroxy-tetrahydrodipicolinate + NADH + H+ <=> NAD+ + 2,3,4,5-Tetrahydrodipicolinate + H2O  (cytosol)
   Genes: 762966.3.844.peg

3. Acetyl-L,L-diaminopimelate aminotransferase, EC 2.6.1.-
   2-Oxoglutarate + N6-Acetyl-LL-2,6-diaminoheptanedioate <=> N Acetyl L 2 amino 6 oxopimelate + L-glutamate  (cytosol)
   Genes: 762966.3.2210.peg

Genes: 762966.3.844.peg, 762966.3.86.peg, 762966.3.2210.peg

Subsystem: Lysine metabolism